Pathway: Biosynthesis of secondary metabolites - Skermania pinensis (part 1 of 3)
KEGG pathway spin01110
Organism: Skermania pinensis (Prokaryotes > Bacteria > Actinomycetota > Skermania)
Derived from the reference map by orthology, which does not show that the pathway is active here.
Class: Pathway map

## Valine/isoleucine biosynthesis, pyruvate => valine / 2-oxobutanoate => isoleucine (module M00019, complete in this genome)
(1) Pyruvate <=> (S)-2-Acetolactate. (S)-2-Acetolactate + CO2 <=> 2 Pyruvate (R00226, EC 2.2.1.6). Catalysed by acetolactate synthase I/II/III large subunit: KV203_08210, KV203_12460; acetolactate synthase I/III small subunit: ilvN (KV203_12455).
(2) (S)-2-Acetolactate <=> 3-Hydroxy-3-methyl-2-oxobutanoic acid (R05071, EC 1.1.1.86). Catalysed by ketol-acid reductoisomerase: ilvC (KV203_12450).
(3) 3-Hydroxy-3-methyl-2-oxobutanoic acid <=> (R)-2,3-Dihydroxy-3-methylbutanoate. (R)-2,3-Dihydroxy-3-methylbutanoate + NADP+ <=> 3-Hydroxy-3-methyl-2-oxobutanoic acid + NADPH + H+ (R04440, EC 1.1.1.86). Catalysed by ketol-acid reductoisomerase: ilvC.
- Alternative to steps 2-3: (S)-2-Acetolactate => (R)-2,3-Dihydroxy-3-methylbutanoate. (R)-2,3-Dihydroxy-3-methylbutanoate + NADP+ <=> (S)-2-Acetolactate + NADPH + H+ (R04439, EC 1.1.1.86). Catalysed by ketol-acid reductoisomerase: ilvC.
(4) (R)-2,3-Dihydroxy-3-methylbutanoate <=> 3-Methyl-2-oxobutanoic acid. (R)-2,3-Dihydroxy-3-methylbutanoate <=> 3-Methyl-2-oxobutanoic acid + H2O (R04441, EC 4.2.1.9). Catalysed by dihydroxy-acid dehydratase: ilvD (KV203_12470).
(5) 3-Methyl-2-oxobutanoic acid <=> L-Valine. L-Valine + 2-Oxoglutarate <=> 3-Methyl-2-oxobutanoic acid + L-Glutamate (R01214, EC 2.6.1.42). Catalysed by branched-chain amino acid aminotransferase: KV203_06725.
(6) New starting compound: 2-Oxobutanoate <=> (S)-2-Aceto-2-hydroxybutanoate. Pyruvate + 2-Oxobutanoate <=> (S)-2-Aceto-2-hydroxybutanoate + CO2 (R08648, EC 2.2.1.6). Catalysed by acetolactate synthase I/II/III large subunit: KV203_08210, KV203_12460; acetolactate synthase I/III small subunit: ilvN.
(7) (S)-2-Aceto-2-hydroxybutanoate <=> (R)-3-Hydroxy-3-methyl-2-oxopentanoate (R05069, EC 1.1.1.86). Catalysed by ketol-acid reductoisomerase: ilvC.
(8) (R)-3-Hydroxy-3-methyl-2-oxopentanoate <=> (R)-2,3-Dihydroxy-3-methylpentanoate. (R)-2,3-Dihydroxy-3-methylpentanoate + NADP+ <=> (R)-3-Hydroxy-3-methyl-2-oxopentanoate + NADPH + H+ (R05068, EC 1.1.1.86). Catalysed by ketol-acid reductoisomerase: ilvC.
(9) (R)-2,3-Dihydroxy-3-methylpentanoate <=> (S)-3-Methyl-2-oxopentanoic acid. (R)-2,3-Dihydroxy-3-methylpentanoate <=> (S)-3-Methyl-2-oxopentanoic acid + H2O (R05070, EC 4.2.1.9). Catalysed by dihydroxy-acid dehydratase: ilvD.
(10) (S)-3-Methyl-2-oxopentanoic acid <=> L-Isoleucine. L-Isoleucine + 2-Oxoglutarate <=> (S)-3-Methyl-2-oxopentanoic acid + L-Glutamate (R02199, EC 2.6.1.42). Catalysed by branched-chain amino acid aminotransferase: KV203_06725.

## Histidine biosynthesis, PRPP => histidine (module M00026, complete in this genome)
(1) 5-Phospho-alpha-D-ribose 1-diphosphate <=> 1-(5-Phospho-D-ribosyl)-ATP. 1-(5-Phospho-D-ribosyl)-ATP + Diphosphate <=> ATP + 5-Phospho-alpha-D-ribose 1-diphosphate (R01071, EC 2.4.2.17). Catalysed by ATP phosphoribosyltransferase: hisG (KV203_09745).
(2) 1-(5-Phospho-D-ribosyl)-ATP <=> Phosphoribosyl-AMP. 1-(5-Phospho-D-ribosyl)-ATP + H2O <=> Phosphoribosyl-AMP + Diphosphate (R04035, EC 3.6.1.31). Catalysed by phosphoribosyl-ATP pyrophosphohydrolase: KV203_09750.
(3) Phosphoribosyl-AMP <=> 5-(5-Phospho-D-ribosylaminoformimino)-1-(5-phosphoribosyl)-imidazole-4-carboxamide. Phosphoribosyl-AMP + H2O <=> 5-(5-Phospho-D-ribosylaminoformimino)-1-(5-phosphoribosyl)-imidazole-4-carboxamide (R04037, EC 3.5.4.19). Catalysed by phosphoribosyl-AMP cyclohydrolase: hisI (KV203_07365).
(4) 5-(5-Phospho-D-ribosylaminoformimino)-1-(5-phosphoribosyl)-imidazole-4-carboxamide <=> N-(5'-Phospho-D-1'-ribulosylformimino)-5-amino-1-(5''-phospho-D-ribosyl)-4-imidazolecarboxamide (R04640, EC 5.3.1.16). Catalysed by phosphoribosyl isomerase A: priA (KV203_07350).
(5) N-(5'-Phospho-D-1'-ribulosylformimino)-5-amino-1-(5''-phospho-D-ribosyl)-4-imidazolecarboxamide <=> D-erythro-1-(Imidazol-4-yl)glycerol 3-phosphate. N-(5'-Phospho-D-1'-ribulosylformimino)-5-amino-1-(5''-phospho-D-ribosyl)-4-imidazolecarboxamide + L-Glutamine <=> D-erythro-1-(Imidazol-4-yl)glycerol 3-phosphate + 1-(5'-Phosphoribosyl)-5-amino-4-imidazolecarboxamide + L-Glutamate (R04558, EC 4.3.2.10). Catalysed by imidazole glycerol-phosphate synthase subunit HisF: hisF (KV203_07360); imidazole glycerol-phosphate synthase subunit HisH: hisH (KV203_07340).
(6) D-erythro-1-(Imidazol-4-yl)glycerol 3-phosphate <=> 3-(Imidazol-4-yl)-2-oxopropyl phosphate. D-erythro-1-(Imidazol-4-yl)glycerol 3-phosphate <=> 3-(Imidazol-4-yl)-2-oxopropyl phosphate + H2O (R03457, EC 4.2.1.19). Catalysed by imidazoleglycerol-phosphate dehydratase: hisB (KV203_07335).
(7) 3-(Imidazol-4-yl)-2-oxopropyl phosphate <=> L-Histidinol phosphate. L-Histidinol phosphate + 2-Oxoglutarate <=> 3-(Imidazol-4-yl)-2-oxopropyl phosphate + L-Glutamate (R03243, EC 2.6.1.9). Catalysed by histidinol-phosphate aminotransferase: hisC (KV203_01155), cobC (KV203_06495), KV203_07330.
(8) L-Histidinol phosphate <=> L-Histidinol. L-Histidinol phosphate + H2O <=> L-Histidinol + Orthophosphate (R03013, EC 3.1.3.15). Catalysed by histidinol-phosphatase: KV203_12985.
(9) L-Histidinol <=> L-Histidinal. L-Histidinol + NAD+ <=> L-Histidinal + NADH + H+ (R03012, EC 1.1.1.23). Catalysed by histidinol dehydrogenase: hisD (KV203_07325).
(10) L-Histidinal <=> L-Histidine. L-Histidinal + H2O + NAD+ <=> L-Histidine + NADH + H+ (R01163, EC 1.1.1.23). Catalysed by histidinol dehydrogenase: hisD.

## C5 isoprenoid biosynthesis, non-mevalonate pathway (module M00096, complete in this genome)
(1) D-Glyceraldehyde 3-phosphate + Pyruvate <=> 1-Deoxy-D-xylulose 5-phosphate. Pyruvate + D-Glyceraldehyde 3-phosphate <=> 1-Deoxy-D-xylulose 5-phosphate + CO2 (R05636, EC 2.2.1.7). Catalysed by 1-deoxy-D-xylulose-5-phosphate synthase: dxs (KV203_07755).
(2) 1-Deoxy-D-xylulose 5-phosphate <=> 2-C-Methyl-D-erythritol 4-phosphate. 2-C-Methyl-D-erythritol 4-phosphate + NADP+ <=> 1-Deoxy-D-xylulose 5-phosphate + NADPH + H+ (R05688, EC 1.1.1.267). Catalysed by 1-deoxy-D-xylulose-5-phosphate reductoisomerase: dxr (KV203_12005).
(3) 2-C-Methyl-D-erythritol 4-phosphate <=> 4-(Cytidine 5'-diphospho)-2-C-methyl-D-erythritol. 2-C-Methyl-D-erythritol 4-phosphate + CTP <=> 4-(Cytidine 5'-diphospho)-2-C-methyl-D-erythritol + Diphosphate (R05633, EC 2.7.7.60). Catalysed by 2-C-methyl-D-erythritol 4-phosphate cytidylyltransferase: ispD (KV203_17730).
(4) 4-(Cytidine 5'-diphospho)-2-C-methyl-D-erythritol <=> 2-Phospho-4-(cytidine 5'-diphospho)-2-C-methyl-D-erythritol. 4-(Cytidine 5'-diphospho)-2-C-methyl-D-erythritol + ATP <=> 2-Phospho-4-(cytidine 5'-diphospho)-2-C-methyl-D-erythritol + ADP (R05634, EC 2.7.1.148). Catalysed by 4-diphosphocytidyl-2-C-methyl-D-erythritol kinase: KV203_14590.
(5) 2-Phospho-4-(cytidine 5'-diphospho)-2-C-methyl-D-erythritol <=> 2-C-Methyl-D-erythritol 2,4-cyclodiphosphate. 2-Phospho-4-(cytidine 5'-diphospho)-2-C-methyl-D-erythritol <=> 2-C-Methyl-D-erythritol 2,4-cyclodiphosphate + CMP (R05637, EC 4.6.1.12). Catalysed by 2-C-methyl-D-erythritol 2,4-cyclodiphosphate synthase: ispF (KV203_17725).
(6) 2-C-Methyl-D-erythritol 2,4-cyclodiphosphate <=> 1-Hydroxy-2-methyl-2-butenyl 4-diphosphate. 2-C-Methyl-D-erythritol 2,4-cyclodiphosphate + 2 Reduced ferredoxin <=> 1-Hydroxy-2-methyl-2-butenyl 4-diphosphate + H2O + 2 Oxidized ferredoxin (R08689, EC 1.17.7.1). Catalysed by (E)-4-hydroxy-3-methylbut-2-enyl-diphosphate synthase: ispG (KV203_11995). Alternatively: 1-Hydroxy-2-methyl-2-butenyl 4-diphosphate + H2O + Oxidized flavodoxin <=> 2-C-Methyl-D-erythritol 2,4-cyclodiphosphate + Reduced flavodoxin (R10859, EC 1.17.7.3). Catalysed by (E)-4-hydroxy-3-methylbut-2-enyl-diphosphate synthase: ispG.
(7) 1-Hydroxy-2-methyl-2-butenyl 4-diphosphate <=> Isopentenyl diphosphate. 1-Hydroxy-2-methyl-2-butenyl 4-diphosphate + 2 Reduced ferredoxin + 2 H+ <=> Isopentenyl diphosphate + 2 Oxidized ferredoxin + H2O (R05884, EC 1.17.7.4). Catalysed by 4-hydroxy-3-methylbut-2-en-1-yl diphosphate reductase: KV203_04560.
(8) Isopentenyl diphosphate <=> Dimethylallyl diphosphate (R01123, EC 5.3.3.2). Catalysed by isopentenyl-diphosphate Delta-isomerase: idi (KV203_07515).

## Siroheme biosynthesis, glutamyl-tRNA => siroheme (module M00846, complete in this genome)
(1) L-Glutamyl-tRNA(Glu) <=> (S)-4-Amino-5-oxopentanoate. L-Glutamyl-tRNA(Glu) + NADPH + H+ <=> (S)-4-Amino-5-oxopentanoate + tRNA(Glu) + NADP+ (R04109, EC 1.2.1.70). Catalysed by glutamyl-tRNA reductase: KV203_02915.
(2) (S)-4-Amino-5-oxopentanoate <=> 5-Aminolevulinate. 5-Aminolevulinate <=> (S)-4-Amino-5-oxopentanoate (R02272, EC 5.4.3.8). Catalysed by glutamate-1-semialdehyde 2,1-aminomutase: hemL (KV203_02985), KV203_14365.
(3) 5-Aminolevulinate <=> Porphobilinogen. 2 5-Aminolevulinate <=> Porphobilinogen + 2 H2O (R00036, EC 4.2.1.24). Catalysed by porphobilinogen synthase: hemB (KV203_02930).
(4) Porphobilinogen <=> Hydroxymethylbilane. 4 Porphobilinogen + H2O <=> Hydroxymethylbilane + 4 Ammonia (R00084, EC 2.5.1.61). Catalysed by hydroxymethylbilane synthase: hemC (KV203_02920).
(5) Hydroxymethylbilane <=> Uroporphyrinogen III. Hydroxymethylbilane <=> Uroporphyrinogen III + H2O (R03165, EC 4.2.1.75). Catalysed by uroporphyrinogen-III synthase: KV203_01530; uroporphyrinogen III methyltransferase / synthase: KV203_02925.
(6) Uroporphyrinogen III <=> Precorrin 2. 2 S-Adenosyl-L-methionine + Uroporphyrinogen III <=> 2 S-Adenosyl-L-homocysteine + Precorrin 2 (R03194, EC 2.1.1.107). Catalysed by uroporphyrin-III C-methyltransferase / precorrin-2 dehydrogenase / sirohydrochlorin ferrochelatase: cobA (KV203_11885); uroporphyrinogen III methyltransferase / synthase: KV203_02925.
(7) Precorrin 2 <=> Sirohydrochlorin. Precorrin 2 + NAD+ <=> Sirohydrochlorin + NADH + H+ (R03947, EC 1.3.1.76). Catalysed by uroporphyrin-III C-methyltransferase / precorrin-2 dehydrogenase / sirohydrochlorin ferrochelatase: cobA.
(8) Sirohydrochlorin <=> Siroheme. Siroheme + 2 H+ <=> Fe2+ + Sirohydrochlorin (R02864, EC 4.99.1.4). Catalysed by uroporphyrin-III C-methyltransferase / precorrin-2 dehydrogenase / sirohydrochlorin ferrochelatase: cobA.

## Threonine biosynthesis, aspartate => homoserine => threonine (module M00018, complete in this genome)
(1) L-Aspartate <=> 4-Phospho-L-aspartate. ATP + L-Aspartate <=> ADP + 4-Phospho-L-aspartate (R00480, EC 2.7.2.4). Catalysed by aspartate kinase: KV203_01650.
(2) 4-Phospho-L-aspartate <=> L-Aspartate 4-semialdehyde. L-Aspartate 4-semialdehyde + Orthophosphate + NADP+ <=> 4-Phospho-L-aspartate + NADPH + H+ (R02291, EC 1.2.1.11). Catalysed by aspartate-semialdehyde dehydrogenase: KV203_01655.
(3) L-Aspartate 4-semialdehyde <=> L-Homoserine. L-Homoserine + NAD+ <=> L-Aspartate 4-semialdehyde + NADH + H+ (R01773, EC 1.1.1.3). Catalysed by homoserine dehydrogenase: KV203_04955. Alternatively: L-Homoserine + NADP+ <=> L-Aspartate 4-semialdehyde + NADPH + H+ (R01775, EC 1.1.1.3). Catalysed by homoserine dehydrogenase: KV203_04955.
(4) L-Homoserine <=> O-Phospho-L-homoserine. ATP + L-Homoserine <=> ADP + O-Phospho-L-homoserine (R01771, EC 2.7.1.39). Catalysed by homoserine kinase: thrB (KV203_04965).
(5) O-Phospho-L-homoserine <=> L-Threonine. O-Phospho-L-homoserine + H2O <=> L-Threonine + Orthophosphate (R01466, EC 4.2.3.1). Catalysed by threonine synthase: thrC (KV203_04960).

## Lycopene biosynthesis, geranylgeranyl-PP => lycopene (module M00097, complete in this genome)
(1) Geranylgeranyl diphosphate <=> Prephytoene diphosphate. 2 Geranylgeranyl diphosphate <=> Diphosphate + Prephytoene diphosphate (R02065, EC 2.5.1.32). Catalysed by 15-cis-phytoene synthase: KV203_06910.
(2) Prephytoene diphosphate <=> 15-cis-Phytoene. Prephytoene diphosphate <=> Diphosphate + 15-cis-Phytoene (R04218, EC 2.5.1.32). Catalysed by 15-cis-phytoene synthase: KV203_06910.
(3) 15-cis-Phytoene <=> 15,9'-dicis-Phytofluene. Reaction R09653. No gene is listed for this step.
(4) 15,9'-dicis-Phytofluene <=> 9,15,9'-tricis-zeta-Carotene. Reaction R09654. No gene is listed for this step.
(5) 9,15,9'-tricis-zeta-Carotene <=> 9,9'-dicis-zeta-Carotene. Reaction R09655. No gene is listed for this step.
(6) 9,9'-dicis-zeta-Carotene <=> 7,9,9'-tricis-Neurosporene. Reaction R09656. No gene is listed for this step.
(7) 7,9,9'-tricis-Neurosporene <=> 7,9,7',9'-tetracis-Lycopene. Reaction R09658. No gene is listed for this step.
(8) 7,9,7',9'-tetracis-Lycopene <=> Lycopene. Reaction R07512. No gene is listed for this step.
(9) From the product of step 2: 15-cis-Phytoene <=> all-trans-Phytofluene. 15-cis-Phytoene + Acceptor <=> all-trans-Phytofluene + Reduced acceptor (R09692, EC 1.3.99.28, 1.3.99.29, 1.3.99.31). Catalysed by phytoene desaturase: crtI (KV203_06920).
(10) all-trans-Phytofluene <=> all-trans-zeta-Carotene. all-trans-Phytofluene + Acceptor <=> all-trans-zeta-Carotene + Reduced acceptor (R04787, EC 1.3.99.28, 1.3.99.29, 1.3.99.31). Catalysed by phytoene desaturase: crtI.
(11) all-trans-zeta-Carotene <=> all-trans-Neurosporene. all-trans-zeta-Carotene + Reduced acceptor + Oxygen <=> all-trans-Neurosporene + 2 H2O + Acceptor (R04798, EC 1.3.99.26, 1.3.99.28, 1.3.99.31). Catalysed by phytoene desaturase: crtI.
(12) all-trans-Neurosporene <=> Lycopene. all-trans-Neurosporene + Reduced acceptor + Oxygen <=> Lycopene + Acceptor + 2 H2O (R04800, EC 1.3.99.26, 1.3.99.31). Catalysed by phytoene desaturase: crtI.

## Ornithine-ammonia cycle (module M00978, complete in this genome)
(1) Ammonia <=> L-Glutamine. ATP + L-Glutamate + Ammonia <=> ADP + Orthophosphate + L-Glutamine (R00253, EC 6.3.1.2). Catalysed by glutamine synthetase: KV203_06575, glnA (KV203_06675).
(2) L-Glutamine <=> Carbamoyl phosphate. 2 ATP + L-Glutamine + HCO3- + H2O <=> 2 ADP + Orthophosphate + L-Glutamate + Carbamoyl phosphate (R00575, EC 6.3.5.5). Catalysed by carbamoyl-phosphate synthase large subunit: carB (KV203_09260); carbamoyl-phosphate synthase small subunit: carA (KV203_09245).
(3) Carbamoyl phosphate <=> L-Citrulline. Carbamoyl phosphate + L-Ornithine <=> Orthophosphate + L-Citrulline (R01398, EC 2.1.3.3). Catalysed by ornithine carbamoyltransferase: argF (KV203_11145).
(4) L-Citrulline <=> N-(L-Arginino)succinate. ATP + L-Citrulline + L-Aspartate <=> AMP + Diphosphate + N-(L-Arginino)succinate (R01954, EC 6.3.4.5). Catalysed by argininosuccinate synthase: KV203_11135.
(5) N-(L-Arginino)succinate <=> L-Arginine. N-(L-Arginino)succinate <=> Fumarate + L-Arginine (R01086, EC 4.3.2.1). Catalysed by argininosuccinate lyase: argH (KV203_11130).
(6) L-Arginine <=> CO2 + Ammonia. L-Arginine + 2 H2O <=> L-Ornithine + CO2 + 2 Ammonia (R13308, EC 3.5.3.27). Catalysed by arginine dihydrolase: KV203_14830.

## Pantothenate biosynthesis, valine/L-aspartate => pantothenate (module M00119, complete in this genome)
(1) L-Valine <=> 3-Methyl-2-oxobutanoic acid. Reaction R01214 (KV203_06725), as in step 5 of module M00019.
(2) 3-Methyl-2-oxobutanoic acid <=> 2-Dehydropantoate. 5,10-Methylenetetrahydrofolate + 3-Methyl-2-oxobutanoic acid + H2O <=> Tetrahydrofolate + 2-Dehydropantoate (R01226, EC 2.1.2.11). Catalysed by 3-methyl-2-oxobutanoate hydroxymethyltransferase: panB (KV203_06560).
(3) 2-Dehydropantoate <=> (R)-Pantoate. (R)-Pantoate + NADP+ <=> 2-Dehydropantoate + NADPH + H+ (R02472, EC 1.1.1.169). Catalysed by 2-dehydropantoate 2-reductase: KV203_09675.
(4) New starting compound: L-Aspartate <=> beta-Alanine. L-Aspartate <=> beta-Alanine + CO2 (R00489, EC 4.1.1.11, 4.1.1.15). Catalysed by aspartate 1-decarboxylase: KV203_17810, KV203_18940; glutamate decarboxylase: KV203_11760.
(5) (R)-Pantoate + beta-Alanine <=> Pantothenate. ATP + (R)-Pantoate + beta-Alanine <=> AMP + Diphosphate + Pantothenate (R02473, EC 6.3.2.1). Catalysed by pantoate--beta-alanine ligase: panC (KV203_17815).

## Leucine biosynthesis, 2-oxoisovalerate => 2-oxoisocaproate (module M00432, complete in this genome)
(1) 3-Methyl-2-oxobutanoic acid + Acetyl-CoA <=> alpha-Isopropylmalate. alpha-Isopropylmalate + CoA <=> Acetyl-CoA + 3-Methyl-2-oxobutanoic acid + H2O (R01213, EC 2.3.3.13). Catalysed by 2-isopropylmalate synthase: leuA (KV203_01635).
(2) alpha-Isopropylmalate <=> (2R,3S)-3-Isopropylmalate. alpha-Isopropylmalate <=> 2-Isopropylmaleate + H2O (R03968, EC 4.2.1.33). Catalysed by 3-isopropylmalate/(R)-2-methylmalate dehydratase large subunit: leuC (KV203_12395); 3-isopropylmalate/(R)-2-methylmalate dehydratase small subunit: leuD (KV203_12390). Then: (2R,3S)-3-Isopropylmalate <=> 2-Isopropylmaleate + H2O (R04001, EC 4.2.1.33). Catalysed by 3-isopropylmalate/(R)-2-methylmalate dehydratase large subunit: leuC; 3-isopropylmalate/(R)-2-methylmalate dehydratase small subunit: leuD.
(3) (2R,3S)-3-Isopropylmalate => 4-Methyl-2-oxopentanoate. (2R,3S)-3-Isopropylmalate + NAD+ <=> (2S)-2-Isopropyl-3-oxosuccinate + NADH + H+ (R04426, EC 1.1.1.85). Catalysed by 3-isopropylmalate dehydrogenase: KV203_12440. Then: 4-Methyl-2-oxopentanoate + CO2 <=> (2S)-2-Isopropyl-3-oxosuccinate (R01652). Non-enzymatic.

## dTDP-L-Rha biosynthesis, Glc-1P => dTDP-L-Rha (module M00793, complete in this genome)
(1) D-Glucose 1-phosphate <=> dTDP-glucose. dTTP + D-Glucose 1-phosphate <=> Diphosphate + dTDP-glucose (R02328, EC 2.7.7.24). Catalysed by glucose-1-phosphate thymidylyltransferase: rfbA (KV203_14385).
(2) dTDP-glucose <=> dTDP-4-oxo-6-deoxy-D-glucose. dTDP-glucose <=> dTDP-4-oxo-6-deoxy-D-glucose + H2O (R06513, EC 4.2.1.46). Catalysed by dTDP-glucose 4,6-dehydratase: rfbB (KV203_14375).
(3) dTDP-4-oxo-6-deoxy-D-glucose <=> dTDP-4-dehydro-beta-L-rhamnose (R06514, EC 5.1.3.13). Catalysed by dTDP-4-dehydrorhamnose 3,5-epimerase: rfbC (KV203_14360), KV203_14380.
(4) dTDP-4-dehydro-beta-L-rhamnose <=> dTDP-L-rhamnose. dTDP-L-rhamnose + NADP+ <=> dTDP-4-dehydro-beta-L-rhamnose + NADPH + H+ (R02777, EC 1.1.1.133). Catalysed by dTDP-4-dehydrorhamnose reductase: rfbD (KV203_15590).

## C10-C20 isoprenoid biosynthesis, bacteria (module M00364, complete in this genome)
(1) Dimethylallyl diphosphate + Isopentenyl diphosphate <=> Geranyl diphosphate. Dimethylallyl diphosphate + Isopentenyl diphosphate <=> Diphosphate + Geranyl diphosphate (R01658, EC 2.5.1.1). Catalysed by geranylgeranyl diphosphate synthase, type I: KV203_06925, KV203_07535.
(2) Geranyl diphosphate + Isopentenyl diphosphate <=> trans,trans-Farnesyl diphosphate. Geranyl diphosphate + Isopentenyl diphosphate <=> Diphosphate + trans,trans-Farnesyl diphosphate (R02003, EC 2.5.1.10). Catalysed by geranylgeranyl diphosphate synthase, type I: KV203_06925, KV203_07535.
(3) trans,trans-Farnesyl diphosphate + Isopentenyl diphosphate <=> Geranylgeranyl diphosphate. trans,trans-Farnesyl diphosphate + Isopentenyl diphosphate <=> Diphosphate + Geranylgeranyl diphosphate (R02061, EC 2.5.1.29). Catalysed by geranylgeranyl diphosphate synthase, type I: KV203_06925, KV203_07535.

## Heme biosynthesis, plants and bacteria, glutamate => heme (module M00121, partly present)
(1) L-Glutamate <=> L-Glutamyl-tRNA(Glu). tRNA(Glu) + L-Glutamate + ATP <=> L-Glutamyl-tRNA(Glu) + Diphosphate + AMP (R05578, EC 6.1.1.17). Catalysed by glutamyl-tRNA synthetase: gluQRS (KV203_01370), gltX (KV203_12425).
(2) L-Glutamyl-tRNA(Glu) <=> (S)-4-Amino-5-oxopentanoate. Reaction R04109 (KV203_02915), as in step 1 of module M00846.
(3) (S)-4-Amino-5-oxopentanoate <=> 5-Aminolevulinate. Reaction R02272 (hemL, KV203_14365), as in step 2 of module M00846.
(4) 5-Aminolevulinate <=> Porphobilinogen. Reaction R00036 (hemB), as in step 3 of module M00846.
(5) Porphobilinogen <=> Hydroxymethylbilane. Reaction R00084 (hemC), as in step 4 of module M00846.
(6) Hydroxymethylbilane <=> Uroporphyrinogen III. Reaction R03165 (KV203_01530, KV203_02925), as in step 5 of module M00846.
(7) Uroporphyrinogen III <=> Coproporphyrinogen III. Uroporphyrinogen III <=> Coproporphyrinogen III + 4 CO2 (R03197, EC 4.1.1.37). Catalysed by uroporphyrinogen decarboxylase: hemE (KV203_07845).
(8) Coproporphyrinogen III <=> Protoporphyrinogen IX. Reaction R03220 or R06895. No gene is listed for this step.
(9) Protoporphyrinogen IX <=> Protoporphyrin. Protoporphyrinogen IX + 3 Oxygen <=> Protoporphyrin + 3 Hydrogen peroxide (R03222, EC 1.3.3.4). Catalysed by protoporphyrinogen/coproporphyrinogen III oxidase: KV203_07850.
(10) Protoporphyrin <=> Heme. Protoporphyrin + Fe2+ <=> Heme + 2 H+ (R00310, EC 4.98.1.1). Catalysed by protoporphyrin/coproporphyrin ferrochelatase: KV203_10190.

## Riboflavin biosynthesis, plants and bacteria, GTP => riboflavin/FMN/FAD (module M00125, partly present)
(1) GTP <=> 2,5-Diamino-6-(5-phospho-D-ribosylamino)pyrimidin-4(3H)-one. GTP + 4 H2O <=> Formate + 2,5-Diamino-6-(5-phospho-D-ribosylamino)pyrimidin-4(3H)-one + 2 Orthophosphate (R00425, EC 3.5.4.25). Catalysed by 3,4-dihydroxy 2-butanone 4-phosphate synthase / GTP cyclohydrolase II: KV203_09385.
(2) 2,5-Diamino-6-(5-phospho-D-ribosylamino)pyrimidin-4(3H)-one <=> 5-Amino-6-(5'-phosphoribosylamino)uracil. 2,5-Diamino-6-(5-phospho-D-ribosylamino)pyrimidin-4(3H)-one + H2O <=> 5-Amino-6-(5'-phosphoribosylamino)uracil + Ammonia (R03459, EC 3.5.4.26). Catalysed by diaminohydroxyphosphoribosylaminopyrimidine deaminase / 5-amino-6-(5-phosphoribosylamino)uracil reductase: ribD (KV203_09375).
(3) 5-Amino-6-(5'-phosphoribosylamino)uracil <=> 5-Amino-6-(5'-phospho-D-ribitylamino)uracil. 5-Amino-6-(5'-phospho-D-ribitylamino)uracil + NADP+ <=> 5-Amino-6-(5'-phosphoribosylamino)uracil + NADPH + H+ (R03458, EC 1.1.1.193). Catalysed by diaminohydroxyphosphoribosylaminopyrimidine deaminase / 5-amino-6-(5-phosphoribosylamino)uracil reductase: ribD.
(4) 5-Amino-6-(5'-phospho-D-ribitylamino)uracil <=> 5-Amino-6-(1-D-ribitylamino)uracil. Reaction R07280. No gene is listed for this step.
(5) New starting compound: D-Ribulose 5-phosphate <=> L-3,4-Dihydroxybutan-2-one 4-phosphate. D-Ribulose 5-phosphate <=> L-3,4-Dihydroxybutan-2-one 4-phosphate + Formate (R07281, EC 4.1.99.12). Catalysed by 3,4-dihydroxy 2-butanone 4-phosphate synthase / GTP cyclohydrolase II: KV203_09385.
(6) 5-Amino-6-(1-D-ribitylamino)uracil + L-3,4-Dihydroxybutan-2-one 4-phosphate <=> 6,7-Dimethyl-8-(D-ribityl)lumazine. 5-Amino-6-(1-D-ribitylamino)uracil + L-3,4-Dihydroxybutan-2-one 4-phosphate <=> 6,7-Dimethyl-8-(D-ribityl)lumazine + 2 H2O + Orthophosphate (R04457, EC 2.5.1.78). Catalysed by 6,7-dimethyl-8-ribityllumazine synthase: ribH (KV203_09390).
(7) 6,7-Dimethyl-8-(D-ribityl)lumazine <=> Riboflavin. 2 6,7-Dimethyl-8-(D-ribityl)lumazine <=> Riboflavin + 5-Amino-6-(1-D-ribitylamino)uracil (R00066, EC 2.5.1.9). Catalysed by riboflavin synthase: KV203_09380.
(8) Riboflavin <=> FMN. ATP + Riboflavin <=> ADP + FMN (R00549, EC 2.7.1.26). Catalysed by riboflavin kinase / FMN adenylyltransferase: KV203_11720.
(9) FMN <=> FAD. ATP + FMN <=> Diphosphate + FAD (R00161, EC 2.7.7.2). Catalysed by riboflavin kinase / FMN adenylyltransferase: KV203_11720.

## Menaquinone biosynthesis, chorismate (+ polyprenyl-PP) => menaquinol (module M00116, partly present)
(1) Chorismate <=> Isochorismate (R01717, EC 5.4.4.2). Catalysed by isochorismate synthase: KV203_18665.
(2) Isochorismate <=> 2-Succinyl-5-enolpyruvyl-6-hydroxy-3-cyclohexene-1-carboxylate. Isochorismate + 2-Oxoglutarate <=> 2-Succinyl-5-enolpyruvyl-6-hydroxy-3-cyclohexene-1-carboxylate + CO2 (R08165, EC 2.2.1.9). Catalysed by 2-succinyl-5-enolpyruvyl-6-hydroxy-3-cyclohexene-1-carboxylate synthase: menD (KV203_03345).
(3) 2-Succinyl-5-enolpyruvyl-6-hydroxy-3-cyclohexene-1-carboxylate <=> (1R,6R)-6-Hydroxy-2-succinylcyclohexa-2,4-diene-1-carboxylate. Reaction R08166. No gene is listed for this step.
(4) (1R,6R)-6-Hydroxy-2-succinylcyclohexa-2,4-diene-1-carboxylate <=> 2-Succinylbenzoate. 2-Succinylbenzoate + H2O <=> (1R,6R)-6-Hydroxy-2-succinylcyclohexa-2,4-diene-1-carboxylate (R04031, EC 4.2.1.113). Catalysed by o-succinylbenzoate synthase: KV203_03335.
(5) 2-Succinylbenzoate <=> 2-Succinylbenzoyl-CoA. ATP + 2-Succinylbenzoate + CoA <=> AMP + Diphosphate + 2-Succinylbenzoyl-CoA (R04030, EC 6.2.1.26). Catalysed by o-succinylbenzoate---CoA ligase: menE (KV203_03295).
(6) 2-Succinylbenzoyl-CoA <=> 1,4-Dihydroxy-2-naphthoyl-CoA. 2-Succinylbenzoyl-CoA <=> 1,4-Dihydroxy-2-naphthoyl-CoA + H2O (R07263, EC 4.1.3.36). Catalysed by naphthoate synthase: KV203_03325.
(7) 1,4-Dihydroxy-2-naphthoyl-CoA <=> 1,4-Dihydroxy-2-naphthoate. 1,4-Dihydroxy-2-naphthoyl-CoA + H2O <=> 1,4-Dihydroxy-2-naphthoate + CoA (R07262, EC 3.1.2.28). Catalysed by 1,4-dihydroxy-2-naphthoyl-CoA hydrolase: KV203_10605.
(8) 1,4-Dihydroxy-2-naphthoate + all-trans-Polyprenyl diphosphate <=> Demethylmenaquinol. all-trans-Polyprenyl diphosphate + 1,4-Dihydroxy-2-naphthoate <=> Demethylmenaquinol + Diphosphate + CO2 (R10757, EC 2.5.1.74). Catalysed by 1,4-dihydroxy-2-naphthoate polyprenyltransferase: KV203_03125.
(9) Demethylmenaquinol <=> Menaquinol. Demethylmenaquinol + S-Adenosyl-L-methionine <=> Menaquinol + S-Adenosyl-L-homocysteine (R09736, EC 2.1.1.163). Catalysed by demethylmenaquinone methyltransferase / 2-methoxy-6-polyprenyl-1,4-benzoquinol methylase: KV203_03355.

## Lysine biosynthesis, DAP aminotransferase pathway, aspartate => lysine (module M00527, partly present)
(1) L-Aspartate <=> 4-Phospho-L-aspartate. Reaction R00480 (KV203_01650), as in step 1 of module M00018.
(2) 4-Phospho-L-aspartate <=> L-Aspartate 4-semialdehyde. Reaction R02291 (KV203_01655), as in step 2 of module M00018.
(3) L-Aspartate 4-semialdehyde <=> (2S,4S)-4-Hydroxy-2,3,4,5-tetrahydrodipicolinate. L-Aspartate 4-semialdehyde + Pyruvate <=> (2S,4S)-4-Hydroxy-2,3,4,5-tetrahydrodipicolinate + H2O (R10147, EC 4.3.3.7). Catalysed by 4-hydroxy-tetrahydrodipicolinate synthase: dapA (KV203_11600).
(4) (2S,4S)-4-Hydroxy-2,3,4,5-tetrahydrodipicolinate <=> 2,3,4,5-Tetrahydrodipicolinate. 2,3,4,5-Tetrahydrodipicolinate + NAD+ + H2O <=> (2S,4S)-4-Hydroxy-2,3,4,5-tetrahydrodipicolinate + NADH + H+ (R04198, EC 1.17.1.8). Catalysed by 4-hydroxy-tetrahydrodipicolinate reductase: dapB (KV203_11675), KV203_13535. Alternatively: 2,3,4,5-Tetrahydrodipicolinate + NADP+ + H2O <=> (2S,4S)-4-Hydroxy-2,3,4,5-tetrahydrodipicolinate + NADPH + H+ (R04199, EC 1.17.1.8). Catalysed by 4-hydroxy-tetrahydrodipicolinate reductase: dapB, KV203_13535.
(5) 2,3,4,5-Tetrahydrodipicolinate <=> LL-2,6-Diaminoheptanedioate. Reaction R07613. No gene is listed for this step.
(6) LL-2,6-Diaminoheptanedioate <=> meso-2,6-Diaminoheptanedioate (R02735, EC 5.1.1.7). Catalysed by diaminopimelate epimerase: dapF (KV203_07470).
(7) meso-2,6-Diaminoheptanedioate <=> L-Lysine. meso-2,6-Diaminoheptanedioate <=> L-Lysine + CO2 (R00451, EC 4.1.1.20). Catalysed by diaminopimelate decarboxylase: lysA (KV203_04950).

## Shikimate pathway, phosphoenolpyruvate + erythrose-4P => chorismate (module M00022, partly present)
(1) Phosphoenolpyruvate + D-Erythrose 4-phosphate <=> 2-Dehydro-3-deoxy-D-arabino-heptonate 7-phosphate. Phosphoenolpyruvate + D-Erythrose 4-phosphate + H2O <=> 2-Dehydro-3-deoxy-D-arabino-heptonate 7-phosphate + Orthophosphate (R01826, EC 2.5.1.54). Catalysed by 3-deoxy-7-phosphoheptulonate synthase: KV203_06895, KV203_16395.
(2) 2-Dehydro-3-deoxy-D-arabino-heptonate 7-phosphate <=> 3-Dehydroquinate. 2-Dehydro-3-deoxy-D-arabino-heptonate 7-phosphate <=> 3-Dehydroquinate + Orthophosphate (R03083, EC 4.2.3.4). Catalysed by 3-dehydroquinate synthase: aroB (KV203_09195).
(3) 3-Dehydroquinate <=> 3-Dehydroshikimate. 3-Dehydroquinate <=> 3-Dehydroshikimate + H2O (R03084, EC 4.2.1.10). Catalysed by 3-dehydroquinate dehydratase II: aroQ (KV203_18470).
(4) 3-Dehydroshikimate <=> Shikimate. Reaction R02413. No gene is listed for this step.
(5) Shikimate <=> Shikimate 3-phosphate. ATP + Shikimate <=> ADP + Shikimate 3-phosphate (R02412, EC 2.7.1.71). Catalysed by shikimate kinase: KV203_09190.
(6) Shikimate 3-phosphate <=> 5-O-(1-Carboxyvinyl)-3-phosphoshikimate. Phosphoenolpyruvate + Shikimate 3-phosphate <=> Orthophosphate + 5-O-(1-Carboxyvinyl)-3-phosphoshikimate (R03460, EC 2.5.1.19). Catalysed by 3-phosphoshikimate 1-carboxyvinyltransferase: aroA (KV203_15370).
(7) 5-O-(1-Carboxyvinyl)-3-phosphoshikimate <=> Chorismate. 5-O-(1-Carboxyvinyl)-3-phosphoshikimate <=> Chorismate + Orthophosphate (R01714, EC 4.2.3.5). Catalysed by chorismate synthase: aroC (KV203_09185).

## Tryptophan biosynthesis, chorismate => tryptophan (module M00023, partly present)
(1) Chorismate <=> Anthranilate. Chorismate + Ammonia <=> Anthranilate + Pyruvate + H2O (R00985, EC 4.1.3.27). Catalysed by anthranilate synthase component I: KV203_11510. Alternatively: Chorismate + L-Glutamine <=> Anthranilate + Pyruvate + L-Glutamate (R00986, EC 4.1.3.27). Catalysed by anthranilate synthase component I: KV203_11510.
(2) Anthranilate <=> N-(5-Phospho-D-ribosyl)anthranilate. N-(5-Phospho-D-ribosyl)anthranilate + Diphosphate <=> Anthranilate + 5-Phospho-alpha-D-ribose 1-diphosphate (R01073, EC 2.4.2.18). Catalysed by anthranilate phosphoribosyltransferase: trpD (KV203_06855).
(3) N-(5-Phospho-D-ribosyl)anthranilate <=> 1-(2-Carboxyphenylamino)-1-deoxy-D-ribulose 5-phosphate (R03509, EC 5.3.1.24). Catalysed by phosphoribosyl isomerase A: priA.
